# Cardiolipin Biosynthesis CL(i-12:0/a-15:0/a-15:0/i-24:0) (SMP0049820, PW050728)

Organism: Homo sapiens
Category: Disease

## Description
Cardiolipin (CL) is an important component of the inner mitochondrial membrane where it constitutes about 20% of the total lipid composition. It is essential for the optimal function of numerous enzymes that are involved in mitochondrial energy metabolism. (Wikipedia) Cardiolipin biosynthesis occurs mainly in the mitochondria, but there also exists an alternative synthesis route for CDP-diacylglycerol that takes place in the endoplasmic reticulum. This second route may supplement this pathway. All membrane-localized enzymes are coloured dark green in the image. First, dihydroxyacetone phosphate (or glycerone phosphate) from glycolysis is used by the cytosolic enzyme glycerol-3-phosphate dehydrogenase [NAD(+)] to synthesize sn-glycerol 3-phosphate. Second, the mitochondrial outer membrane enzyme glycerol-3-phosphate acyltransferase esterifies an acyl-group to the sn-1 position of sn-glycerol 3-phosphate to form 1-acyl-sn-glycerol 3-phosphate (lysophosphatidic acid or LPA). Third, the enzyme 1-acyl-sn-glycerol-3-phosphate acyltransferase converts LPA into phosphatidic acid (PA or 1,2-diacyl-sn-glycerol 3-phosphate) by esterifying an acyl-group to the sn-2 position of the glycerol backbone. PA is then transferred to the inner mitochondrial membrane to continue cardiolipin synthesis. Fourth, magnesium-dependent phosphatidate cytidylyltransferase catalyzes the conversion of PA into CDP-diacylglycerol. Fifth, CDP-diacylglycerol--glycerol-3-phosphate 3-phosphatidyltransferase synthesizes phosphatidylglycerophosphate (PGP). Sixth, phosphatidylglycerophosphatase and protein-tyrosine phosphatase dephosphorylates PGP to form phosphatidylglycerol (PG). Last, cardiolipin synthase catalyzes the synthesis of cardiolipin by transferring a phosphatidyl group from a second CDP-diacylglycerol to PG. It requires a divalent metal cation cofactor. Newly synthesized cardiolipins undergo remodeling, a process carried out by the enzyme tafazzin. A mutated tafazzin gene disrupts this post-synthetic remodeling and causes Barth syndrome (BTHS), an X-linked human disease (PMID: 16973164). BTHS patients seem to lack acyl specificity and consequently, many potential cardiolipin species can exist (PMID: 16226238).

## Reactions
1. NADH + Dihydroxyacetone phosphate + Hydrogen Ion => NAD + Glycerol 3-phosphate; catalyst: Glycerol-3-phosphate dehydrogenase [NAD(+)], cytoplasmic (GPD1)
2. Isododecanoyl-CoA + Glycerol 3-phosphate => Coenzyme A + LPA(i-12:0/0:0); catalyst: Glycerol-3-phosphate acyltransferase 1, mitochondrial (GPAM)
3. LPA(i-12:0/0:0) + Anteisopentadecanoyl-CoA => Coenzyme A + PA(i-12:0/a-15:0); catalyst: 1-acyl-sn-glycerol-3-phosphate acyltransferase epsilon (AGPAT5)
4. Cytidine triphosphate + PA(i-12:0/a-15:0) => CDP-DG(i-12:0/a-15:0) + Pyrophosphate; catalyst: Phosphatidate cytidylyltransferase 2 (CDS2); EC 2.7.7.41
5. CDP-DG(i-12:0/a-15:0) + Glycerol 3-phosphate => Cytidine monophosphate + PGP(i-12:0/a-15:0); catalyst: CDP-diacylglycerol--glycerol-3-phosphate 3-phosphatidyltransferase, mitochondrial (PGS1); EC 2.7.8.5
6. Water + PGP(i-12:0/a-15:0) => PG(i-12:0/a-15:0) + Phosphate; catalyst: Phosphatidylglycerophosphatase and protein-tyrosine phosphatase 1 (PTPMT1)
7. CDP-DG(a-15:0/i-24:0) + PG(i-12:0/a-15:0) => Cytidine monophosphate + CL(i-12:0/a-15:0/a-15:0/i-24:0); catalyst: Cardiolipin synthase (CRLS1)

## Linked pathways
Glycolysis via Dihydroxyacetone phosphate

## Proteins
Phosphatidate cytidylyltransferase 2 (CDS2, O95674); Cardiolipin synthase (CRLS1, Q9UJA2); CDP-diacylglycerol--glycerol-3-phosphate 3-phosphatidyltransferase, mitochondrial (PGS1, Q32NB8); Glycerol-3-phosphate acyltransferase 1, mitochondrial (GPAM, Q9HCL2); Glycerol-3-phosphate dehydrogenase [NAD(+)], cytoplasmic (GPD1, P21695); Phosphatidylglycerophosphatase and protein-tyrosine phosphatase 1 (PTPMT1, Q8WUK0); 1-acyl-sn-glycerol-3-phosphate acyltransferase epsilon (AGPAT5, Q9NUQ2)

## Metabolites
Anteisopentadecanoyl-CoA; CDP-DG(a-15:0/i-24:0); CDP-DG(i-12:0/a-15:0); CL(i-12:0/a-15:0/a-15:0/i-24:0); Coenzyme A; Cytidine monophosphate; Cytidine triphosphate; Dihydroxyacetone phosphate; Glycerol 3-phosphate; Hydrogen Ion; Isododecanoyl-CoA; LPA(i-12:0/0:0); NAD; NADH; PA(i-12:0/a-15:0); PG(i-12:0/a-15:0); PGP(i-12:0/a-15:0); Phosphate; Pyrophosphate; Water

## References
PMID 16678169, PMID 21173190, PMID 22409430, PMID 18238778, PMID 16460752, PMID 24549054, PMID 7772607, PMID 14702039, PMID 17974005